Carbohydrate Metabolism in an organism or community that the file does not name
Subsystem of SRR9275234.asm1 (Gibbons-Lab/2021_microbiome_course_data), a genome-scale metabolic model of an organism or community that the file does not name. It holds 7 reactions and 4 genes.
The model file names no subsystems; reactions are grouped by the subsystem or pathway that their identifiers have in BiGG, VMH, KEGG or MetaCyc, so a group may be only a fragment of its pathway.

1. Acetate CoA ligase AMP-forming
   Acetate + ATP => Acetyl adenylate + Diphosphate  (cytosol)
   Genes: k141_635_1

2. Acetyl adenylate CoA ligase AMP-forming
   Acetyl adenylate + CoA <=> Acetyl-CoA + AMP  (cytosol)
   Genes: k141_635_1

3. Alpha-D-Glucose 1-epimerase
   D-Glucose <=> Beta-D-Glucose  (cytosol)

4. ATP D-glucose 6-phosphotransferase
   ATP + Beta-D-Glucose => ADP + Beta D glucose 6 phosphate + H+  (cytosol)
   Genes: k141_135_7

5. Aldose 1-epimerase, EC 5.1.3.3
   Alpha D-glucose <=> D-Glucose  (cytosol)
   Genes: k141_391_3

6. Hexokinase (D-glucose:ATP)
   ATP + D-Glucose => ADP + D-Glucose 6-phosphate + H+  (cytosol)
   Genes: k141_135_7

7. Ribokinase reversible
   ATP + D-Ribose => ADP + Alpha-D-Ribose 5-phosphate + H+  (cytosol)
   Genes: k141_773_2